SRR22360819_bin.4 (ParkinsonLab/Chicken_microbiome): ethanol degradation II
Organism: an organism or community that the file does not name
17 reactions and 2 genes.

reaction | equation | compartment | EC | gene rule | PMID
rxn00543_c0: Ethanol:NAD+ oxidoreductase | NAD + Ethanol <-> H+ + NADH + Acetaldehyde | cytosol | 1.1.1.1 | k141_130076_4633_5847 | -
rxn00763_c0: Glycerol:NAD+ oxidoreductase | NAD + Glycerol <-> H+ + NADH + D-Glyceraldehyde | cytosol | 1.1.1.21, 1.1.1.139 | k141_130076_4633_5847 or k141_82305_12322_11546 | -
rxn01530_c0: Retinol:NAD+ oxidoreductase | NAD + Retinol <-> H+ + NADH + Retinal | cytosol | 1.1.1.1 | k141_130076_4633_5847 | -
rxn01710_c0: Propane-1,3-diol:NAD+ 1-oxidoreductase | H+ + NADH + Propanal <-> NAD + Optal | cytosol | 1.1.1.1 | k141_130076_4633_5847 | -
rxn01902_c0: Phenylethylalcohol:NAD+ oxidoreductase | NAD + 2-phenylethanol <-> H+ + NADH + alpha-Tolualdehyde | cytosol | 1.1.1.1 | k141_130076_4633_5847 | -
rxn02996_c0: 4-Hydroxyphenylethanol:NAD+ oxidoreductase | NAD + Tyrosol <-> H+ + NADH + 4-Hydroxyphenylacetaldehyde | cytosol | 1.1.1.1 | k141_130076_4633_5847 | -
rxn03282_c0: rxn03282 | NAD + 5beta-Cholestane-3alpha,7alpha,26-triol <-> H+ + NADH + 3alpha,7alpha-Dihydroxy-5beta-cholestan-26-al | cytosol | 1.1.1.1 | k141_130076_4633_5847 | -
rxn03333_c0: 3,4-Dihydroxyphenylethyleneglycol:NAD+ oxidoreductase | NAD + 3,4-Dihydroxyphenylethyleneglycol <-> H+ + NADH + 3,4-Dihydroxymandelaldehyde | cytosol | 1.1.1.1 | k141_130076_4633_5847 | -
rxn03955_c0: 3-Methylbutanol:NAD(P) oxidoreductase | NAD + Isoamyl alcohol <-> H+ + NADH + 3-Methylbutanal | cytosol | 1.1.1.1 | k141_130076_4633_5847 | -
rxn04726_c0: 1-hydroxymethylnaphthalene:NAD+ oxidoreductase | NAD + 1-Naphthalenemethanol <-> H+ + NADH + 1-Naphthaldehyde | cytosol | 1.1.1.1 | k141_130076_4633_5847 | -
rxn04736_c0: (2-naphthyl)methanol:NAD+ oxidoreductase | NAD + (2-Naphthyl)methanol <-> H+ + NADH + 2-Naphthaldehyde | cytosol | 1.1.1.1 | k141_130076_4633_5847 | -
rxn04908_c0: Trichloroethanol:NAD+ oxidoreductase | H+ + NADH + Chloral hydrate -> H2O + NAD + Trichloroethanol | cytosol | 1.1.1.1 | k141_130076_4633_5847 | -
rxn11809_c0: alcophosphamide:NAD+ oxidoreductase | H+ + NADH + Aldophosphamide <-> NAD + Alcophosphamide | cytosol | 1.1.1.1 | k141_130076_4633_5847 | -
rxn11834_c0: 2-phenyl-1,3-propanediol monocarbamate:NAD+ oxidoreductase | NAD + 2-Phenyl-1,3-propanediol monocarbamate <-> H+ + NADH + 3-Carbamoyl-2-phenylpropionaldehyde | cytosol | 1.1.1.1 | k141_130076_4633_5847 | -
rxn11838_c0: 4-hydroxy-5-phenyltetrahydro-1,3-oxazin-2-one:NAD+ oxidoreductase | NAD + 4-Hydroxy-5-phenyltetrahydro-1,3-oxazin-2-one <-> H+ + NADH + 5-Phenyl-1,3-oxazinane-2,4-dione | cytosol | 1.1.1.1 | k141_130076_4633_5847 | -
rxn14054_c0: trans-3-Chloro-2-propene-1-ol:NAD+ oxidoreductase | NAD + trans-3-Chloro-2-propene-1-ol <-> H+ + NADH + 3-Chloroallyl aldehyde | cytosol | 1.1.1.1 | k141_130076_4633_5847 | -
rxn14089_c0: cis-3-Chloro-2-propene-1-ol:NAD+ oxidoreductase | NAD + cis-3-Chloro-2-propene-1-ol <-> H+ + NADH + cis-3-Chloroallyl aldehyde | cytosol | 1.1.1.1 | k141_130076_4633_5847 | -

Genes: k141_130076_4633_5847, k141_82305_12322_11546